One subsystem of CA2 (SystemsBioinformatics/pub-data), a genome-scale metabolic model of Pseudomonas putida KT2440: 3 reactions and 11 genes.
The model file names no subsystems; reactions are grouped by the subsystem or pathway that their identifiers have in BiGG, VMH, KEGG or MetaCyc, so a group may be only a fragment of its pathway.

1. L-arginine transport via ABC system, EC 3.6.3.21
   ATP [cytosol] + H2O [cytosol] + L-Arginine [extracellular space] → ADP [cytosol] + Phosphate [cytosol] + H+ [cytosol] + L-Arginine [cytosol]
   Genes: PP_4425 or (PP_0656 and PP_5022) or (PP_1895 and PP_4955)
   Note: RHEA: 29879;29880;29881;29882
MetaNetX (MNX) Equation: MNXR785
BioCyc: META:ABC-4-RXN

2. L-lysine transport via ABC system, EC 3.6.3.21
   ATP [cytosol] + H2O [cytosol] + L-Lysine [extracellular space] → ADP [cytosol] + Phosphate [cytosol] + H+ [cytosol] + L-Lysine [cytosol]
   Genes: PP_4425
   Note: RHEA: 29887;29888;29889;29890
MetaNetX (MNX) Equation: MNXR3354
BioCyc: META:ABC-3-RXN

3. L-threonine transport via ABC system
   ATP [cytosol] + H2O [cytosol] + L-Threonine [extracellular space] → ADP [cytosol] + Phosphate [cytosol] + H+ [cytosol] + L-Threonine [cytosol]
   Genes: (PP_0618 and PP_2748) or (PP_0615 and PP_0618 and PP_0619 and PP_2767 and PP_2769)
   Note: MetaNetX (MNX) Equation: MNXR5066

Genes: PP_4425, PP_0656, PP_5022, PP_1895, PP_4955, PP_0618, PP_2748, PP_0615, PP_0619, PP_2767, PP_2769

Subsystem: ATP-driven transport